CoA synthesis in Escherichia coli DEC6C
Subsystem of AGORA2 Escherichia coli DEC6C, a genome-scale metabolic model of Escherichia coli DEC6C, version 2.01. It holds 13 reactions and 11 genes.

1. ATP:Pantothenate 4-Phosphotransferase, EC 2.7.1.33
   ATP + pantetheine <-> ADP + H+ + Pantetheine 4-phosphate  (cytosol)
   Genes: 868162.3.4769_7.peg

2. Phosphopantetheine Adenylyltransferase (Ec 2.7.7.3)
   ATP + H+ + Pantetheine 4-phosphate -> Dephospho-CoA + Diphosphate  (cytosol)
   Genes: 868162.3.4424_15.peg

3. Dephospho Coenzyme A Kinase, EC 2.7.1.24
   ATP + Dephospho-CoA -> ADP + CoA + H+  (cytosol)
   Genes: 868162.3.286_12.peg

4. 2 dehydropantoate formaldehyde lyase 3 methyl 2 oxobutanoate forming
   2-Dehydropantoate <-> 3-methyl-2-oxobutanoate + formaldehyde  (cytosol)
   Genes: ECDEC6C_RS24020

5. 3-methyl-2-oxobutanoate hydroxymethyltransferase, EC 2.1.2.11
   3-methyl-2-oxobutanoate + H2O + 5,10-Methylenetetrahydrofolate -> 2-Dehydropantoate + 5,6,7,8-Tetrahydrofolate  (cytosol)
   Genes: 868162.3.318.peg

6. 2-dehydropantoate 2-reductase, EC 1.1.1.169
   2-Dehydropantoate + H+ + NADPH -> NADP+ + (R)-Pantoate  (cytosol)
   Genes: 868162.3.590.peg

7. pantothenate synthase, EC 6.3.2.1
   beta-alanine + ATP + (R)-Pantoate -> AMP + H+ + (R)-Pantothenate + Diphosphate  (cytosol)
   Genes: 868162.3.317.peg

8. Pantothenate Kinase, EC 2.7.1.33
   ATP + (R)-Pantothenate -> D-4-Phosphopantothenate + ADP + H+  (cytosol)
   Genes: 868162.3.4769_7.peg

9. Phosphopantothenate-Cysteine Ligase, EC 6.3.2.-, 6.3.2.5
   D-4-Phosphopantothenate + ATP + L-cysteine -> N-((R)-4-Phosphopantothenoyl)-L-cysteine + AMP + H+ + Diphosphate  (cytosol)
   Genes: ECDEC6C_RS22045

10. Phosphopantothenoylcysteine Decarboxylase, EC 4.1.1.36
   N-((R)-4-Phosphopantothenoyl)-L-cysteine + H+ -> CO2 + Pantetheine 4-phosphate  (cytosol)
   Genes: 868162.3.4429.peg

11. (R)-4-Phosphopantothenate:L-Cysteine Ligase Ec:6.3.2.5
   D-4-Phosphopantothenate + CTP + L-cysteine -> N-((R)-4-Phosphopantothenoyl)-L-cysteine + CMP + H+ + Diphosphate  (cytosol)
   Genes: 868162.3.4429.peg

12. acyl-carrier protein synthase, EC 2.7.8.7
   apoprotein + CoA -> acyl carrier protein + H+ + adenosine 3,5-bismonophosphate(4-)  (cytosol)
   Genes: ECDEC6C_RS16270

13. [acyl-carrier-protein] phosphodiesterase, EC 3.1.4.14
   acyl carrier protein + H2O -> apoprotein + H+ + Pantetheine 4-phosphate  (cytosol)
   Genes: ECDEC6C_RS02900

Genes: ECDEC6C_RS24020, ECDEC6C_RS16270, ECDEC6C_RS02900, 868162.3.286_12.peg, 868162.3.590.peg, 868162.3.318.peg, 868162.3.317.peg, 868162.3.4769_7.peg, 868162.3.4429.peg, ECDEC6C_RS22045, 868162.3.4424_15.peg